One subsystem of Lactobacillus sp. UMNPBX16 (Tjmoutinho/Lactobacillus), a genome-scale metabolic model of Lactobacillus sp. UMNPBX16: 4 reactions and 3 genes.
The model file names no subsystems; reactions are grouped by the subsystem or pathway that their identifiers have in BiGG, VMH, KEGG or MetaCyc, so a group may be only a fragment of its pathway.

1. L-tyrosine carboxy-lyase (tyramine-forming), EC 4.1.1.25, 4.1.1.28
   H+ + L-Tyrosine -> CO2 + Tyramine  (cytosol)
   Genes: 2042031_._3_._peg_._1692

2. 3,4-Dihydroxy-L-phenylalanine carboxy-lyase, EC 4.1.1.25, 4.1.1.28
   H+ + L-Dopa <-> CO2 + Dopamine  (cytosol)
   Genes: 2042031_._3_._peg_._1692

3. 4-Hydroxyphenylpyruvate:oxygen oxidoreductase (decarboxylating), EC 1.2.3.13
   O2 + 2 p-hydroxyphenylpyruvate <-> 2 CO2 + 2 4-Hydroxyphenylacetate  (cytosol)
   Genes: 2042031_._3_._peg_._766

4. 3,4-Dihydroxyphenylethyleneglycol:NAD+ oxidoreductase, EC 1.1.1.1
   NAD + 3,4-Dihydroxyphenylethyleneglycol <-> NADH + H+ + 3,4-Dihydroxymandelaldehyde  (cytosol)
   Genes: 2042031_._3_._peg_._413

Subsystem: Tyrosine metabolism